AGORA2 Escherichia coli E1167: Citric acid cycle
Organism: Escherichia coli E1167
26 reactions and 36 genes.

- Citrate <=> cis-Aconitate + H2O in the cytosol. aconitase (half-reaction A, Citrate hydro-lyase) (EC 4.2.1.3), encoded by ERBG_RS14300 or (ERBG_RS09985 and ERBG_RS09985).
- cis-Aconitate + H2O <=> Isocitrate in the cytosol. aconitase (half-reaction B, Isocitrate hydro-lyase) (EC 4.2.1.3), encoded by ERBG_RS14300 or (ERBG_RS09985 and ERBG_RS09985).
- Isocitrate + NAD+ => 2-Oxoglutarate + CO2 + NADH in the cytosol. isocitrate dehydrogenase NAD irreversible, no gene assigned.
- 2-Oxoglutarate + H+ + Thiamine diphosphate => 3-Carboxy-1-hydroxypropyl-ThPP + CO2 in the cytosol. 2-oxoglutarate dehydrogenase (EC 1.2.4.2), encoded by 656372.3.1780_13.peg or 656372.3.3909_11.peg or 656372.3.3910_12.peg.
- 3-Carboxy-1-hydroxypropyl-ThPP + lipoamide <=> S-Succinyldihydrolipoamide + Thiamine diphosphate in the cytosol. 3-Carboxy-1-hydroxypropyl-ThPP:lipoamide (EC 1.2.4.2), encoded by 656372.3.1780_13.peg or 656372.3.3909_11.peg or 656372.3.3910_12.peg.
- Isocitrate + NADP+ => 2-Oxoglutarate + CO2 + NADPH in the cytosol. Isocitrate Dehydrogenase (NADP) (EC 1.1.1.42), encoded by 656372.3.2810_7.peg.
- Isocitrate => glyoxylate + Succinate in the cytosol. Isocitrate lyase (EC 4.1.3.1), encoded by 656372.3.1294_41.peg.
- FAD + Succinate => FADH2 + Fumarate in the cytosol. succinate dehydrogenase, no gene assigned.
- Fumarate + Menaquinol 8 => Menaquinone 8 + Succinate in the cytosol. fumarate reductase (EC 1.3.99.1), encoded by 656372.3.1443_26.peg or 656372.3.1444_24.peg.
- L-malate + Menaquinone 8 => Menaquinol 8 + Oxaloacetate in the cytosol. Malate dehydrogenase (menaquinone 8 as acceptor) (EC 1.1.5.4), encoded by 656372.3.2273_40.peg.
- L-malate + NAD+ <=> H+ + NADH + Oxaloacetate in the cytosol. Malate Dehydrogenase (EC 1.1.1.299, 1.1.1.37), encoded by 656372.3.3981_38.peg or 656372.3.655_38.peg.
- ITP(3-) + Oxaloacetate => CO2 + IDP(3-) + Phosphoenolpyruvate in the cytosol. ITP oxaloacetate carboxy lyase adding ITP phosphoenolpyruvate forming, irreversible, encoded by ERBG_RS02595.
- Citrate + CoA + H+ <=> Acetyl-CoA + H2O + Oxaloacetate in the cytosol. Oxaloacetate synthase, reversible (EC 2.3.3.1, 2.3.3.3, 4.1.3.7), encoded by 656372.3.3903.peg.
- ATP + Oxaloacetate => ADP + CO2 + Phosphoenolpyruvate in the cytosol. phosphoenolpyruvate carboxykinase (EC 4.1.1.49), encoded by ERBG_RS04845.
- Menaquinone 8 + Succinate => Fumarate + Menaquinol 8 in the cytosol. succinate dehydrogenase (irreversible) (menaquinone8), encoded by 656372.3.3905_29.peg or 656372.3.3906_33.peg.
- 2-Demethylmenaquinol 8 + Fumarate => 2-Demethylmenaquinone 8 + Succinate in the cytosol. fumarate reductase (EC 1.3.99.1), encoded by 656372.3.1443_26.peg or 656372.3.1444_24.peg.
- Ubiquinone-8 + Succinate => Fumarate + Ubiquinol-8 in the cytosol. succinate dehydrogenase (irreversible) (EC 1.3.5.2), encoded by 656372.3.3905_29.peg or 656372.3.3906_33.peg.
- Fumarate + Ubiquinol-8 => Ubiquinone-8 + Succinate in the cytosol. fumarate reductase (EC 1.3.99.1), no gene assigned.
- ATP + CoA + Succinate <=> ADP + phosphate + Succinyl-CoA in the cytosol. succinyl-CoA synthetase (ADP-forming) (EC 6.2.1.5), encoded by 656372.3.3911_21.peg or 656372.3.3912_20.peg.
- dihydrolipoamide + Succinyl-CoA => S-Succinyldihydrolipoamide + CoA in the cytosol. succinyl-CoA:enzyme N6-(dihydrolipoyl)lysine S-succinyltransferase, irreversible, encoded by 656372.3.1780_13.peg or 656372.3.3909_11.peg or 656372.3.3910_12.peg.
- Fumarate + H2O <=> L-malate in the cytosol. Fumarase (EC 4.2.1.2), encoded by 656372.3.1411_34.peg or 656372.3.1428_36.peg or 656372.3.822_36.peg or 656372.3.823_34.peg.
- FAD + L-malate => FADH2 + Oxaloacetate in the cytosol. (S)-Malate:FAD oxidoreductase, irreversible, encoded by WP_000758074.1 or ERBG_RS11915.
- L-malate + Ubiquinone-8 => Oxaloacetate + Ubiquinol-8 in the cytosol. Malate dehydrogenase (ubiquinone 8 as acceptor) (EC 1.1.5.4), encoded by 656372.3.2273_40.peg.
- L-malate + NAD+ => CO2 + NADH + Pyruvate in the cytosol. malic enzyme (NAD) (EC 1.1.1.38), encoded by ERBG_RS19395.
- Citrate => Acetate + Oxaloacetate in the cytosol. Citrate Lyase (EC 4.1.3.6), encoded by ERBG_RS06255 or ERBG_RS06260 or ERBG_RS06250.
- FADH2 + Ubiquinone-8 <=> FAD + Ubiquinol-8 in the cytosol. succinate dehyrdogenase (EC 1.3.99.1), encoded by ((ERBG_RS15880 or ERBG_RS04215) and (ERBG_RS04220 or WP_000775540.1 or ERBG_RS15875)) or ERBG_RS04230 or ERBG_RS04225.

Genes: 656372.3.1780_13.peg, 656372.3.3909_11.peg, 656372.3.3910_12.peg, ERBG_RS14300, ERBG_RS09985, ERBG_RS06255, ERBG_RS06260, ERBG_RS06250, 656372.3.1443_26.peg, 656372.3.1444_24.peg, 656372.3.1411_34.peg, 656372.3.1428_36.peg, 656372.3.822_36.peg, 656372.3.823_34.peg, 656372.3.2810_7.peg, 656372.3.1294_41.peg, WP_000758074.1, ERBG_RS11915, 656372.3.3981_38.peg, 656372.3.655_38.peg, 656372.3.2273_40.peg, ERBG_RS19395, ERBG_RS02595, 656372.3.3903.peg, ERBG_RS04845, ERBG_RS15880, ERBG_RS04215, ERBG_RS04220, WP_000775540.1, ERBG_RS15875, ERBG_RS04230, ERBG_RS04225, 656372.3.3905_29.peg, 656372.3.3906_33.peg, 656372.3.3911_21.peg, 656372.3.3912_20.peg